One subsystem of . (ModelSEED/MicrobiomeNotebooks), a genome-scale metabolic model of Phocaeicola dorei DSM 17855: 6 reactions and 6 genes.
The model file names no subsystems; reactions are grouped by the subsystem or pathway that their identifiers have in BiGG, VMH, KEGG or MetaCyc, so a group may be only a fragment of its pathway.

1. Propanoyl-CoA:carbon-dioxide ligase (ADP-forming), EC 6.4.1.3
   ATP + Propionyl-CoA + H2CO3 -> ADP + Phosphate + H+ + D-methylmalonyl-CoA  (cytosol)
   Genes: NONBJF_08695 or NONBJF_18025

2. Methylmalonyl-CoA epimerase, EC 5.1.99.1
   L-methylmalonyl-CoA <-> D-methylmalonyl-CoA  (cytosol)
   Genes: NONBJF_13610

3. L-Isoleucine:2-oxoglutarate aminotransferase, EC 2.6.1.42
   2-Oxoglutarate + L-Isoleucine <-> L-Glutamate + 3MOP  (cytosol)
   Genes: NONBJF_01415

4. L-Valine:2-oxoglutarate aminotransferase, EC 2.6.1.42, 2.6.1.6
   2-Oxoglutarate + L-Valine <-> L-Glutamate + 3-Methyl-2-oxobutanoate  (cytosol)
   Genes: NONBJF_01415

5. L-Leucine:2-oxoglutarate aminotransferase, EC 2.6.1.42, 2.6.1.6, 2.6.1.67
   2-Oxoglutarate + L-Leucine <-> L-Glutamate + 4MOP  (cytosol)
   Genes: NONBJF_01415

6. (R)-Methylmalonyl-CoA CoA-carbonylmutase, EC 5.4.99.2
   Succinyl-CoA -> L-methylmalonyl-CoA  (cytosol)
   Genes: NONBJF_01650 and NONBJF_01645 and NONBJF_01650

Subsystem: Valine, leucine and isoleucine degradation